Oleispira_sp_MAG_03_testmultiplegenomes (TheMEMOLab/SalmonMicrobialGenomeAtlas_SMGA): genome-scale metabolic model of an organism or community that the file does not name
File Oleispira_sp_MAG_03_testmultiplegenomes.mat in the GitHub repository TheMEMOLab/SalmonMicrobialGenomeAtlas_SMGA.

The model has 1163 reactions, 1079 metabolites and 734 genes. Metabolites by compartment: cytosol 981, extracellular space 98.
The model file names no subsystems; reactions are grouped by the subsystem or pathway that their identifiers have in BiGG, VMH, KEGG or MetaCyc, so a group may be only a fragment of its pathway.

Subsystems (reactions, genes):
- Reactions with no subsystem: 308, 208
- Transport: 114, 77
- Exchange/demand reaction: 96, 0
- Purine metabolism: 66, 65
- Pyrimidine metabolism: 38, 27
- Porphyrin and chlorophyll metabolism: 36, 32
- Fatty acid biosynthesis: 35, 16
- Glycine, serine and threonine metabolism: 21, 23
- Arginine and proline metabolism: 21, 22
- Phenylalanine, tyrosine and tryptophan biosynthesis: 20, 18
- Lipopolysaccharide biosynthesis: 18, 15
- Glycolysis / Gluconeogenesis: 15, 18
- Cysteine and methionine metabolism: 14, 12
- Folate biosynthesis: 14, 18
- Ubiquinone and other terpenoid-quinone biosynthesis: 14, 9
- Fatty acid elongation: 14, 12
- Alanine, aspartate and glutamate metabolism: 13, 20
- Pentose phosphate pathway: 13, 11
- Fatty Acid Degradation: 12, 20
- Lysine biosynthesis: 12, 9
- Nicotinate and nicotinamide metabolism: 11, 14
- Pantothenate and CoA biosynthesis: 11, 8
- Valine, leucine and isoleucine degradation: 11, 16
- Citrate cycle (TCA cycle): 10, 10
- Valine, leucine and isoleucine biosynthesis: 10, 10
- Histidine metabolism: 10, 13
- Terpenoid backbone biosynthesis: 10, 6
- Riboflavin metabolism: 9, 7
- Glyoxylate and dicarboxylate metabolism: 8, 11
- Vitamin B6 metabolism: 8, 7
- One carbon pool by folate: 8, 7
- Glutathione metabolism: 7, 10
- Pyruvate metabolism: 7, 9
- Thiamine metabolism: 7, 5
- Glycerophospholipid metabolism: 7, 7
- Peptidoglycan biosynthesis: 7, 5
- biotin biosynthesis I: 7, 7
- Amino sugar and nucleotide sugar metabolism: 6, 5
- Nitrogen metabolism: 5, 6
- Methane metabolism: 5, 4
- Streptomycin biosynthesis: 5, 11
- molybdenum cofactor biosynthesis: 5, 5
- Exchange and demand reactions: 4, 0
- superpathway of chorismate metabolism: 4, 4
- Fructose and mannose metabolism: 4, 5
- Biotin metabolism: 4, 4
- D-Glutamine and D-glutamate metabolism: 3, 3
- beta-Alanine metabolism: 3, 4
- Carbon fixation in photosynthetic organisms: 3, 3
- Sulfur metabolism: 3, 8
- Propanoate metabolism: 3, 4
- adenosylcobalamin biosynthesis II (aerobic): 3, 3
- Taurine and hypotaurine metabolism: 2, 2
- D-Alanine metabolism: 2, 2
- Carbon fixation pathways in prokaryotes: 2, 3
- Lysine degradation: 2, 1
- Phenylalanine metabolism: 2, 4
- Glycerolipid metabolism: 2, 4
- Inositol phosphate metabolism: 2, 1
- long-chain fatty acid activation: 2, 4
- glycerol-3-phosphate to cytochrome bo oxidase electron transfer: 2, 1
- Lipid A-core biosynthesis (E. coli K-12): 2, 1
- aerobic respiration I (cytochrome c): 2, 6
- S-methyl-5'-thioadenosine degradation III: 2, 2
- (aminomethyl)phosphonate degradation: 1, 2
- iron reduction and absorption: 1, 0
- pyruvate fermentation to acetate and lactate I: 1, 2
- superoxide radicals degradation: 1, 1
- Pentose and glucuronate interconversions: 1, 1
- Galactose metabolism: 1, 2
- pentose phosphate pathway (oxidative branch) I: 1, 1
- glycerol degradation V: 1, 1
- Butanoate metabolism: 1, 4
- Tyrosine metabolism: 1, 1
- superpathway of (Kdo)2-lipid A biosynthesis: 1, 1
- Caprolactam degradation: 1, 2
- L-lysine biosynthesis I: 1, 1
- phenylmercury acetate degradation: 1, 1
- Aminobenzoate degradation: 1, 5
- Biosynthesis of siderophore group nonribosomal peptides: 1, 1
- Selenocompound metabolism: 1, 2
- Cyanoamino acid metabolism: 1, 1
- Tryptophan metabolism: 1, 0
- rubber biosynthesis: 1, 1
- superpathway of purine nucleotides de novo biosynthesis II: 1, 1
- formaldehyde oxidation II (glutathione-dependent): 1, 1
- Carotenoid biosynthesis: 1, 1
- 9-decynoate biosynthesis: 1, 2
- ATP biosynthesis: 1, 9
- superpathway of histidine, purine, and pyrimidine biosynthesis: 1, 1
- sporopollenin precursors biosynthesis: 1, 1
- Biosynthesis of unsaturated fatty acids: 1, 1
- TCA cycle VII (acetate-producers): 1, 2
- superpathway of phospholipid biosynthesis I (bacteria): 1, 1
- lipoate biosynthesis and incorporation III (Bacillus): 1, 1
- L-lysine degradation VII: 1, 0
- thiazole biosynthesis II (aerobic bacteria): 1, 1
- biotin biosynthesis II: 1, 1
- methylerythritol phosphate pathway I: 1, 1
- methanogenesis from H2 and CO2: 1, 1
- prenylated FMNH2 biosynthesis: 1, 1

Biomass reaction GramNegativeBiomass auto biomass: 40.1102 ATP + 35.5403 H2O + 0.00280616 Thiamine diphosphate + 0.00280616 Riboflavin + 0.00280616 Fe2+ + 0.00280616 Iron (Fe3+) + 0.00280616 Nicotinamide adenine dinucleotide + 0.00280616 Nicotinamide adenine dinucleotide phosphate + 0.219088 L-Glutamate + 0.219088 L-Glutamine + 0.00280616 Reduced glutathione + 0.00280616 Coenzyme A + 0.0908319 UTP + 0.00280616 FMN + 0.00280616 Flavin adenine dinucleotide oxidized + 0.127801 L-Methionine + 0.00280616 S-Adenosyl-L-methionine + 0.179456 L-Serine + 0.427934 L-Alanine + 0.00280616 Pyridoxal 5'-phosphate + 0.00280616 Protoheme + 0.135407 GTP + 0.200831 L-Aspartate + 0.50987 Glycine + 0.00280616 UDP-N-acetyl-D-glucosamine + 0.285438 L-Lysine + 0.0841036 CTP + 0.00280616 Sulfate + 0.246697 L-Arginine + 0.0472019 L-Tryptophan + 0.154519 L-Phenylalanine + 0.120677 L-Tyrosine + 0.0761465 L-Cysteine + 0.00280616 5,6,7,8-Tetrahydrofolate + 0.00280616 10-Formyltetrahydrofolate + 0.00280616 5-Methyltetrahydrofolate + 0.211073 L-Threonine + 0.375389 L-Leucine + 0.0185535 DATP + 0.00280616 Putrescine + 0.0792636 L-Histidine + 0.352233 L-Valine + 0.184355 L-Proline + 0.00280616 Adenosylcobalamin + 0.0134905 DGTP + 0.00280616 Spermidine + 0.0185535 DTTP + 0.241799 L-Isoleucine + 0.0134905 DCTP + 0.00280616 Siroheme + 0.00280616 Co2+ + 0.0250106 Undecaprenyl diphosphate + 0.00280616 Zinc + 0.00280616 Potassium + 0.00280616 ACP + 0.200831 L-Asparagine + 0.00280616 Calcium + 0.00280616 Copper + 0.00280616 Magnesium + 0.00280616 Manganese + 0.0311453 Phosphatidylethanolamine (dioctadecanoyl, n-C18:0) + 0.0311453 Phosphatidylglycerol (dioctadecanoyl, n-C18:0) + 0.00280616 Chloride + 0.00280616 Menaquinone 8 + 0.00280616 Ubiquinone-8 + 0.00280616 2-Demethylmenaquinone 8 + 0.0250106 Core oligosaccharide lipid A + 0.00280616 Biotin + 0.0250106 PGP + 0.0311453 Cardiolipin (tetraoctadecanoyl, n-C18:0) + proteinsynth + dnarep + rnatrans => 40 H+ + 40 ADP + 39.9972 Phosphate + Biomass: total + 0.484606 Diphosphate + 0.00280616 5,6-Dimethylbenzimidazole + 0.00280616 Cobinamide + 0.00280616 Apoprotein + 0.0250106 PGPm1